Cardiolipin Biosynthesis CL(a-13:0/a-13:0/18:2(9Z,11Z)/i-15:0) (SMP0043653, PW044557)

Organism: Homo sapiens
Category: Disease

Description
Cardiolipin (CL) is an important component of the inner mitochondrial membrane where it constitutes about 20% of the total lipid composition. It is essential for the optimal function of numerous enzymes that are involved in mitochondrial energy metabolism. (Wikipedia) Cardiolipin biosynthesis occurs mainly in the mitochondria, but there also exists an alternative synthesis route for CDP-diacylglycerol that takes place in the endoplasmic reticulum. This second route may supplement this pathway. All membrane-localized enzymes are coloured dark green in the image. First, dihydroxyacetone phosphate (or glycerone phosphate) from glycolysis is used by the cytosolic enzyme glycerol-3-phosphate dehydrogenase [NAD(+)] to synthesize sn-glycerol 3-phosphate. Second, the mitochondrial outer membrane enzyme glycerol-3-phosphate acyltransferase esterifies an acyl-group to the sn-1 position of sn-glycerol 3-phosphate to form 1-acyl-sn-glycerol 3-phosphate (lysophosphatidic acid or LPA). Third, the enzyme 1-acyl-sn-glycerol-3-phosphate acyltransferase converts LPA into phosphatidic acid (PA or 1,2-diacyl-sn-glycerol 3-phosphate) by esterifying an acyl-group to the sn-2 position of the glycerol backbone. PA is then transferred to the inner mitochondrial membrane to continue cardiolipin synthesis. Fourth, magnesium-dependent phosphatidate cytidylyltransferase catalyzes the conversion of PA into CDP-diacylglycerol. Fifth, CDP-diacylglycerol--glycerol-3-phosphate 3-phosphatidyltransferase synthesizes phosphatidylglycerophosphate (PGP). Sixth, phosphatidylglycerophosphatase and protein-tyrosine phosphatase dephosphorylates PGP to form phosphatidylglycerol (PG). Last, cardiolipin synthase catalyzes the synthesis of cardiolipin by transferring a phosphatidyl group from a second CDP-diacylglycerol to PG. It requires a divalent metal cation cofactor. Newly synthesized cardiolipins undergo remodeling, a process carried out by the enzyme tafazzin. A mutated tafazzin gene disrupts this post-synthetic remodeling and causes Barth syndrome (BTHS), an X-linked human disease (PMID: 16973164). BTHS patients seem to lack acyl specificity and consequently, many potential cardiolipin species can exist (PMID: 16226238).

Reactions and transport
1. NADH + Dihydroxyacetone phosphate + Hydrogen Ion => NAD + Glycerol 3-phosphate; catalyst: Glycerol-3-phosphate dehydrogenase [NAD(+)], cytoplasmic (GPD1)
2. Anteisotridecanoyl-CoA + Glycerol 3-phosphate => Coenzyme A + LPA(a-13:0/0:0); catalyst: Glycerol-3-phosphate acyltransferase 1, mitochondrial (GPAM)
3. Anteisotridecanoyl-CoA + LPA(a-13:0/0:0) => Coenzyme A + PA(a-13:0/a-13:0); catalyst: 1-acyl-sn-glycerol-3-phosphate acyltransferase epsilon (AGPAT5)
4. Cytidine triphosphate + PA(a-13:0/a-13:0) => CDP-DG(a-13:0/a-13:0) + Pyrophosphate; catalyst: Phosphatidate cytidylyltransferase 2 (CDS2); EC 2.7.7.41
5. CDP-DG(a-13:0/a-13:0) + Glycerol 3-phosphate => Cytidine monophosphate + PGP(a-13:0/a-13:0); catalyst: CDP-diacylglycerol--glycerol-3-phosphate 3-phosphatidyltransferase, mitochondrial (PGS1); EC 2.7.8.5
6. Water + PGP(a-13:0/a-13:0) => Phosphate + PG(a-13:0/a-13:0); catalyst: Phosphatidylglycerophosphatase and protein-tyrosine phosphatase 1 (PTPMT1)
7. CDP-DG(18:2(9Z,11Z)/i-15:0) + PG(a-13:0/a-13:0) => Cytidine monophosphate + CL(a-13:0/a-13:0/18:2(9Z,11Z)/i-15:0); catalyst: Cardiolipin synthase (CRLS1)

Linked pathways
Glycolysis via Dihydroxyacetone phosphate

Proteins
Phosphatidate cytidylyltransferase 2 (CDS2, O95674); Cardiolipin synthase (CRLS1, Q9UJA2); CDP-diacylglycerol--glycerol-3-phosphate 3-phosphatidyltransferase, mitochondrial (PGS1, Q32NB8); Glycerol-3-phosphate acyltransferase 1, mitochondrial (GPAM, Q9HCL2); Glycerol-3-phosphate dehydrogenase [NAD(+)], cytoplasmic (GPD1, P21695); Phosphatidylglycerophosphatase and protein-tyrosine phosphatase 1 (PTPMT1, Q8WUK0); 1-acyl-sn-glycerol-3-phosphate acyltransferase epsilon (AGPAT5, Q9NUQ2)

Metabolites
Anteisotridecanoyl-CoA; CDP-DG(18:2(9Z,11Z)/i-15:0); CDP-DG(a-13:0/a-13:0); CL(a-13:0/a-13:0/18:2(9Z,11Z)/i-15:0); Coenzyme A; Cytidine monophosphate; Cytidine triphosphate; Dihydroxyacetone phosphate; Glycerol 3-phosphate; Hydrogen Ion; LPA(a-13:0/0:0); NAD; NADH; PA(a-13:0/a-13:0); PG(a-13:0/a-13:0); PGP(a-13:0/a-13:0); Phosphate; Pyrophosphate; Water

References
PMID 16678169, PMID 21173190, PMID 22409430, PMID 18238778, PMID 16460752, PMID 24549054, PMID 7772607, PMID 14702039, PMID 17974005